Lactobacillus rhamnosus L34 (Tjmoutinho/Lactobacillus): Streptomycin biosynthesis
Organism: Lacticaseibacillus rhamnosus
8 reactions and 8 genes.
The model file names no subsystems; reactions are grouped by the subsystem or pathway that their identifiers have in BiGG, VMH, KEGG or MetaCyc, so a group may be only a fragment of its pathway.

1. dTTP:alpha-D-glucose-1-phosphate thymidylyltransferase (rxn01675_c), EC 2.7.7.24
   Glucose-1-phosphate + TTP <=> PPi + dTDPglucose  (cytosol)
   Genes: 1390384_._3_._peg_._1242

2. dTDPglucose 4,6-hydro-lyase (rxn01997_c), EC 4.2.1.46
   dTDPglucose => H2O + dTDP-4-oxo-6-deoxy-D-glucose  (cytosol)
   Genes: 1390384_._3_._peg_._1240

3. dTDP-4-dehydro-6-deoxy-D-glucose 3,5-epimerase (rxn02000_c), EC 5.1.3.13
   dTDP-4-oxo-6-deoxy-D-glucose <=> dTDP-4-oxo-L-rhamnose  (cytosol)
   Genes: 1390384_._3_._peg_._1241

4. dTDP-6-deoxy-L-mannose:NADP+ 4-oxidoreductase (rxn02003_c), EC 1.1.1.133
   NADP + dTDP-rhamnose <=> NADPH + H+ + dTDP-4-oxo-L-rhamnose  (cytosol)
   Genes: 1390384_._3_._peg_._1239 or 1390384_._3_._peg_._1239

5. 1D-myo-Inositol 3-phosphate phosphohydrolase (rxn00883_c), EC 3.1.3.25
   H2O + Inositol 3-phosphate => Phosphate + L-Inositol  (cytosol)
   Genes: 1390384_._3_._peg_._524

6. myo-Inositol:NAD+ 2-oxidoreductase (rxn00879_c), EC 1.1.1.18
   NAD + L-Inositol <=> NADH + H+ + 2-Inosose  (cytosol)
   Genes: 1390384_._3_._peg_._2431

7. ATP:streptomycin 6-phosphotransferase (rxn01593_c), EC 2.7.1.72
   ATP + Streptomycin <=> ADP + Streptomycin 6-phosphate  (cytosol)
   Genes: 1390384_._3_._peg_._631

8. ATP:D-glucose 6-phosphotransferase (rxn00216_c), EC 2.7.1.1, 2.7.1.2
   ATP + D-Glucose <=> ADP + H+ + D-glucose-6-phosphate  (cytosol)
   Genes: 1390384_._3_._peg_._182